One subsystem of CL_bin_20_pep (JianfengLiu1/Biohydrogen_GEMs_iMeta), a genome-scale metabolic model of an organism or community that the file does not name: 7 reactions and 1 gene.
The model file names no subsystems; reactions are grouped by the subsystem or pathway that their identifiers have in BiGG, VMH, KEGG or MetaCyc, so a group may be only a fragment of its pathway.

1. Ribose-5-phosphate isomerase, EC 5.3.1.6
   Alpha-D-Ribose 5-phosphate <-> D-Ribulose 5-phosphate  (cytosol)
   Genes: CL_bin_20_GM000409
   MetaNetX MNXR104084

2. Ribulose 5-Phosphate 3-Epimerase
   2 D-Ribulose 5-phosphate <-> 2 D-Xylulose 5-phosphate  (cytosol)

3. Transketolase, EC 2.2.1.1
   D-Xylulose 5-phosphate + D-Erythrose 4-phosphate <-> D-Fructose 6-phosphate + Glyceraldehyde 3-phosphate  (cytosol)
   Rhea http://identifiers.org/rhea/27626,http://identifiers.org/rhea/27627,http://identifiers.org/rhea/27628,http://identifiers.org/rhea/27629

4. Transaldolase, EC 2.2.1.2
   Sedoheptulose 7-phosphate + Glyceraldehyde 3-phosphate <-> D-Erythrose 4-phosphate + D-Fructose 6-phosphate  (cytosol)
   Rhea http://identifiers.org/rhea/17053,http://identifiers.org/rhea/17054,http://identifiers.org/rhea/17055,http://identifiers.org/rhea/17056

5. Transketolase, EC 2.2.1.1
   Alpha-D-Ribose 5-phosphate + D-Xylulose 5-phosphate <-> Glyceraldehyde 3-phosphate + Sedoheptulose 7-phosphate  (cytosol)

6. Phosphogluconate Dehydrogenase
   3 6-Phospho-D-gluconate + 3 NADP+ -> 3 CO2 + 3 NADPH + 3 D-Ribulose 5-phosphate  (cytosol)

7. Phosphogluconate dehydrogenase, EC 1.1.1.351, 1.1.1.44
   6-Phospho-D-gluconate + NADP+ -> CO2 + NADPH + D-Ribulose 5-phosphate  (cytosol)

Subsystem: Pentose phosphate pathway